Carbon metabolism in Toxoplasma gondii ME49
Subsystem of model_Tgondii_diamond (BioSystemsUM/merlinv4_paper), a genome-scale metabolic model of Toxoplasma gondii ME49. It holds 61 reactions and 87 genes.

1. Propanoyl-CoA + Oxygen <=> Propenoyl-CoA + Hydrogen peroxide (R12356__in), EC 1.3.3.6
   Oxygen + Propanoyl-CoA <-> Propenoyl-CoA + Hydrogen peroxide  (inside)
   Genes: TGME49_315480 or TGME49_247500

2. 3-Hydroxypropionyl-CoA <=> Propenoyl-CoA + H2O (R03045__in), EC 4.2.1.116, 4.2.1.17
   3-Hydroxypropionyl-CoA <-> H2O + Propenoyl-CoA  (inside)
   Genes: TGME49_317705

3. 2-Phospho-D-glycerate <=> 3-Phospho-D-glycerate (R01518__in), EC 5.4.2.12, 5.4.2.11
   2-Phospho-D-glycerate <-> 3-Phospho-D-glycerate  (inside)
   Genes: PGMII

4. ATP + D-Glycerate <=> ADP + 3-Phospho-D-glycerate (R01514__in), EC 2.7.1.31
   D-Glycerate + ATP <-> ADP + 3-Phospho-D-glycerate  (inside)
   Genes: TGME49_244150

5. 3-Phospho-D-glycerate + NAD+ <=> 3-Phosphonooxypyruvate + NADH + H+ (R01513__in), EC 1.1.1.95
   NAD+ + 3-Phospho-D-glycerate <-> 3-Phosphonooxypyruvate + H+ + NADH  (inside)
   Genes: TGME49_239820

6. O-Phospho-L-serine + 2-Oxoglutarate <=> 3-Phosphonooxypyruvate + L-Glutamate (R04173__in), EC 2.6.1.52
   O-Phospho-L-serine + 2-Oxoglutarate <-> 3-Phosphonooxypyruvate + L-Glutamate  (inside)
   Genes: TGME49_218780

7. L-Glutamate + NADP+ + H2O <=> 2-Oxoglutarate + Ammonia + NADPH + H+ (R00248__in), EC 1.4.1.4, 1.4.1.3, 1.4.1.13
   L-Glutamate + H2O + NADP+ <-> H+ + Ammonia + NADPH + 2-Oxoglutarate  (inside)
   Genes: TGME49_293180

8. 2-Oxoglutarate + CoA + NAD+ <=> Succinyl-CoA + CO2 + NADH + H+ (R08549__in), EC 1.2.4.2, 2.3.1.61, 1.8.1.4
   NAD+ + 2-Oxoglutarate + CoA <-> H+ + NADH + Succinyl-CoA + CO2  (inside)
   Genes: TGME49_202120 or TGME49_219550 or PDHE3II or TGME49_244200 or PDHE3I or TGME49_285680

9. ATP + Succinate + CoA <=> ADP + Orthophosphate + Succinyl-CoA (R00405__in), EC 6.2.1.5
   ATP + Succinate + CoA <-> ADP + Orthophosphate + Succinyl-CoA  (inside)
   Genes: TGME49_309752 and SCSA

10. L-Aspartate + 2-Oxoglutarate <=> Oxaloacetate + L-Glutamate (R00355__in), EC 2.6.1.1
   L-Aspartate + 2-Oxoglutarate <-> L-Glutamate + Oxaloacetate  (inside)
   Genes: TGME49_248600 or TGME49_314295 or TGME49_248550

11. Glycine + 2-Oxoglutarate <=> Glyoxylate + L-Glutamate (R00372__in), EC 2.6.1.44, 2.6.1.4
   Glycine + 2-Oxoglutarate <-> L-Glutamate + Glyoxylate  (inside)
   Genes: TGME49_264030

12. L-Alanine + 2-Oxoglutarate <=> Pyruvate + L-Glutamate (R00258__in), EC 2.6.1.2
   L-Alanine + 2-Oxoglutarate <-> L-Glutamate + Pyruvate  (inside)
   Genes: TGME49_264030

13. Pyruvate + CoA + NAD+ <=> Acetyl-CoA + CO2 + NADH + H+ (R00209__in), EC 1.2.4.1, 2.3.1.12, 1.8.1.4
   NAD+ + Pyruvate + CoA <-> H+ + NADH + CO2 + Acetyl-CoA  (inside)
   Genes: PDHE3II or PDHE2 or PDHE1B or PDHE3I or PDHE1A

14. ATP + Acetyl-CoA + HCO3- <=> ADP + Orthophosphate + Malonyl-CoA (R00742__in), EC 6.4.1.2
   ATP + HCO3- + Acetyl-CoA <-> ADP + Malonyl-CoA + Orthophosphate  (inside)
   Genes: ACC1 or ACC2

15. ATP + Acetate + CoA <=> AMP + Diphosphate + Acetyl-CoA (R00235__in), EC 6.2.1.1
   Acetate + ATP + CoA <-> Diphosphate + AMP + Acetyl-CoA  (inside)
   Genes: TGME49_232580 or TGME49_266640

16. 3-Oxopropanoate + CoA + NADP+ <=> Acetyl-CoA + CO2 + NADPH + H+ (R00706__in), EC 1.2.1.18
   NADP+ + 3-Oxopropanoate + CoA <-> H+ + NADPH + CO2 + Acetyl-CoA  (inside)
   Genes: TGME49_311370

17. 3-Oxopropanoate + CoA + NAD+ <=> Acetyl-CoA + CO2 + NADH + H+ (R00705__in), EC 1.2.1.27, 1.2.1.18
   NAD+ + 3-Oxopropanoate + CoA <-> H+ + NADH + CO2 + Acetyl-CoA  (inside)
   Genes: TGME49_311370 or TGME49_311370 or TGME49_311375

18. 2 Acetyl-CoA <=> CoA + Acetoacetyl-CoA (R00238__in), EC 2.3.1.9, 2.3.1.16
   2 Acetyl-CoA <-> Acetoacetyl-CoA + CoA  (inside)
   Genes: TGME49_273740 or TGME49_301120

19. (S)-3-Hydroxybutanoyl-CoA + NADP+ <=> Acetoacetyl-CoA + NADPH + H+ (R01976__in), EC 1.1.1.157
   NADP+ + (S)-3-Hydroxybutanoyl-CoA <-> H+ + Acetoacetyl-CoA + NADPH  (inside)
   Genes: TGME49_232090

20. ATP + Citrate + CoA <=> ADP + Orthophosphate + Acetyl-CoA + Oxaloacetate (R00352__in), EC 2.3.3.8
   ATP + Citrate + CoA <-> ADP + Orthophosphate + Oxaloacetate + Acetyl-CoA  (inside)
   Genes: TGME49_223840

21. ATP + Oxaloacetate <=> ADP + Phosphoenolpyruvate + CO2 (R00341__in), EC 4.1.1.49
   ATP + Oxaloacetate <-> Phosphoenolpyruvate + ADP + CO2  (inside)
   Genes: TGME49_289930 or TGME49_289650

22. 2-Phospho-D-glycerate <=> Phosphoenolpyruvate + H2O (R00658__in), EC 4.2.1.11
   2-Phospho-D-glycerate <-> Phosphoenolpyruvate + H2O  (inside)
   Genes: TGME49_268850 or TGME49_268860

23. ATP + Pyruvate <=> ADP + Phosphoenolpyruvate (R00200__in), EC 2.7.1.40
   ATP + Pyruvate <-> Phosphoenolpyruvate + ADP  (inside)
   Genes: PYKII or PYKI

24. (S)-Malate + NAD+ <=> Oxaloacetate + NADH + H+ (R00342__in), EC 1.1.1.37, 1.1.1.299
   NAD+ + (S)-Malate <-> H+ + NADH + Oxaloacetate  (inside)
   Genes: LDH2 or MDH or LDH1

25. ATP + Pyruvate + HCO3- <=> ADP + Orthophosphate + Oxaloacetate (R00344__in), EC 6.4.1.1
   ATP + Pyruvate + HCO3- <-> ADP + Orthophosphate + Oxaloacetate  (inside)
   Genes: TGME49_284190

26. Isocitrate + NADP+ <=> 2-Oxoglutarate + CO2 + NADPH + H+ (R00267__in), EC 1.1.1.42
   NADP+ + Isocitrate <-> H+ + NADPH + 2-Oxoglutarate + CO2  (inside)
   Genes: TGME49_313140 or TGME49_266760

27. ATP + 3-Phospho-D-glycerate <=> ADP + 3-Phospho-D-glyceroyl phosphate (R01512__in), EC 2.7.2.3
   ATP + 3-Phospho-D-glycerate <-> ADP + 3-Phospho-D-glyceroyl phosphate  (inside)
   Genes: PGKII or PGKI

28. D-Glyceraldehyde 3-phosphate + Orthophosphate + NAD+ <=> 3-Phospho-D-glyceroyl phosphate + NADH + H+ (R01061__in), EC 1.2.1.59, 1.2.1.12
   NAD+ + Orthophosphate + D-Glyceraldehyde 3-phosphate <-> H+ + NADH + 3-Phospho-D-glyceroyl phosphate  (inside)
   Genes: GAPDH2 or GAPDH1

29. D-Fructose 1,6-bisphosphate + H2O <=> D-Fructose 6-phosphate + Orthophosphate (R00762__in), EC 3.1.3.11
   H2O + D-Fructose 1,6-bisphosphate <-> D-Fructose 6-phosphate + Orthophosphate  (inside)
   Genes: TGME49_247510 or TGME49_205380

30. D-Fructose 6-phosphate + D-Glyceraldehyde 3-phosphate <=> D-Erythrose 4-phosphate + D-Xylulose 5-phosphate (R01067__in), EC 2.2.1.1
   D-Fructose 6-phosphate + D-Glyceraldehyde 3-phosphate <-> D-Xylulose 5-phosphate + D-Erythrose 4-phosphate  (inside)
   Genes: TGME49_318310

31. D-Ribulose 5-phosphate <=> D-Xylulose 5-phosphate (R01529__in), EC 5.1.3.1
   D-Ribulose 5-phosphate <-> D-Xylulose 5-phosphate  (inside)
   Genes: TGME49_247670

32. Sedoheptulose 7-phosphate + D-Glyceraldehyde 3-phosphate <=> D-Ribose 5-phosphate + D-Xylulose 5-phosphate (R01641__in), EC 2.2.1.1
   Sedoheptulose 7-phosphate + D-Glyceraldehyde 3-phosphate <-> D-Xylulose 5-phosphate + D-Ribose 5-phosphate  (inside)
   Genes: TGME49_318310

33. D-Ribose 5-phosphate <=> D-Ribulose 5-phosphate (R01056__in), EC 5.3.1.6
   D-Ribose 5-phosphate <-> D-Ribulose 5-phosphate  (inside)
   Genes: TGME49_239310

34. 6-Phospho-D-gluconate + NADP+ <=> D-Ribulose 5-phosphate + CO2 + NADPH + H+ (R01528__in), EC 1.1.1.44, 1.1.1.351
   NADP+ + 6-Phospho-D-gluconate <-> H+ + NADPH + D-Ribulose 5-phosphate + CO2  (inside)
   Genes: TGME49_307850 or TGME49_242600

35. ATP + D-Ribose 5-phosphate <=> AMP + 5-Phospho-alpha-D-ribose 1-diphosphate (R01049__in), EC 2.7.6.1
   ATP + D-Ribose 5-phosphate <-> AMP + 5-Phospho-alpha-D-ribose 1-diphosphate  (inside)
   Genes: TGME49_220100 or TGME49_284580

36. beta-D-Fructose 6-phosphate + D-Glyceraldehyde 3-phosphate <=> D-Erythrose 4-phosphate + D-Xylulose 5-phosphate (R01830__in), EC 2.2.1.1
   beta-D-Fructose 6-phosphate + D-Glyceraldehyde 3-phosphate <-> D-Xylulose 5-phosphate + D-Erythrose 4-phosphate  (inside)
   Genes: TGME49_318300 or TGME49_318310

37. Sedoheptulose 7-phosphate + D-Glyceraldehyde 3-phosphate <=> D-Erythrose 4-phosphate + beta-D-Fructose 6-phosphate (R01827__in), EC 2.2.1.2
   Sedoheptulose 7-phosphate + D-Glyceraldehyde 3-phosphate <-> beta-D-Fructose 6-phosphate + D-Erythrose 4-phosphate  (inside)
   Genes: TGME49_229360

38. Sedoheptulose 1,7-bisphosphate <=> Glycerone phosphate + D-Erythrose 4-phosphate (R01829__in), EC 4.1.2.13
   Sedoheptulose 1,7-bisphosphate <-> Glycerone phosphate + D-Erythrose 4-phosphate  (inside)
   Genes: TGME49_321900 or TGME49_236050 or TGME49_236040

39. D-Glyceraldehyde 3-phosphate <=> Glycerone phosphate (R01015__in), EC 5.3.1.1
   D-Glyceraldehyde 3-phosphate <-> Glycerone phosphate  (inside)
   Genes: TPI-II or TPI-I

40. beta-D-Fructose 1,6-bisphosphate <=> Glycerone phosphate + D-Glyceraldehyde 3-phosphate (R01070__in), EC 4.1.2.13
   beta-D-Fructose 1,6-bisphosphate <-> Glycerone phosphate + D-Glyceraldehyde 3-phosphate  (inside)
   Genes: TGME49_321900 or TGME49_236050 or TGME49_236040

41. D-Fructose 1,6-bisphosphate <=> Glycerone phosphate + D-Glyceraldehyde 3-phosphate (R01068__in), EC 4.1.2.13
   D-Fructose 1,6-bisphosphate <-> Glycerone phosphate + D-Glyceraldehyde 3-phosphate  (inside)
   Genes: TGME49_321900 or TGME49_236050 or TGME49_236040

42. beta-D-Fructose 1,6-bisphosphate + H2O <=> beta-D-Fructose 6-phosphate + Orthophosphate (R04780__in), EC 3.1.3.11
   H2O + beta-D-Fructose 1,6-bisphosphate <-> beta-D-Fructose 6-phosphate + Orthophosphate  (inside)
   Genes: TGME49_205380 or TGME49_247510

43. alpha-D-Glucose 6-phosphate <=> beta-D-Fructose 6-phosphate (R02740__in), EC 5.3.1.9
   alpha-D-Glucose 6-phosphate <-> beta-D-Fructose 6-phosphate  (inside)
   Genes: GPI

44. Sedoheptulose 1,7-bisphosphate + H2O <=> Sedoheptulose 7-phosphate + Orthophosphate (R01845__in), EC 3.1.3.11, 3.1.3.37
   H2O + Sedoheptulose 1,7-bisphosphate <-> Orthophosphate + Sedoheptulose 7-phosphate  (inside)
   Genes: TGME49_247510 or TGME49_205380 or TGME49_235700

45. ATP + alpha-D-Glucose <=> ADP + alpha-D-Glucose 6-phosphate (R01786__in), EC 2.7.1.2, 2.7.1.1
   alpha-D-Glucose + ATP <-> ADP + alpha-D-Glucose 6-phosphate  (inside)
   Genes: TGME49_265450

46. Glutathione + Formaldehyde <=> S-(Hydroxymethyl)glutathione (R06982__in), EC 4.4.1.22
   Formaldehyde + Glutathione <-> S-(Hydroxymethyl)glutathione  (inside)

47. S-(Hydroxymethyl)glutathione + NAD+ <=> S-Formylglutathione + NADH + H+ (R06983__in), EC 1.1.1.284
   NAD+ + S-(Hydroxymethyl)glutathione <-> H+ + S-Formylglutathione + NADH  (inside)
   Genes: TGME49_311780

48. beta-D-Glucose 6-phosphate + NADP+ <=> D-Glucono-1,5-lactone 6-phosphate + NADPH + H+ (R02736__in), EC 1.1.1.49, 1.1.1.363
   beta-D-Glucose 6-phosphate + NADP+ <-> D-Glucono-1,5-lactone 6-phosphate + H+ + NADPH  (inside)
   Genes: TGME49_294200

49. (S)-Malate <=> Fumarate + H2O (R01082__in), EC 4.2.1.2
   (S)-Malate <-> H2O + Fumarate  (inside)
   Genes: TGME49_267330

50. 3-Hydroxypropanoate + CoA <=> 3-Hydroxypropionyl-CoA + H2O (R03158__in), EC 3.1.2.4
   3-Hydroxypropanoate + CoA <-> H2O + 3-Hydroxypropionyl-CoA  (inside)
   Genes: TGME49_294190 or TGME49_224090

51. 2 Hydrogen peroxide <=> Oxygen + 2 H2O (R00009__in), EC 1.11.1.21, 1.11.1.6
   2 Hydrogen peroxide <-> 2 H2O + Oxygen  (inside)
   Genes: TGME49_232250

52. D-Glycerate + NAD+ <=> Hydroxypyruvate + NADH + H+ (R01388__in), EC 1.1.1.81, 1.1.1.29, 1.1.1.26
   D-Glycerate + NAD+ <-> H+ + NADH + Hydroxypyruvate  (inside)
   Genes: TGME49_214760

53. Citrate <=> Isocitrate (R01324__in), EC 4.2.1.3
   Citrate <-> Isocitrate  (inside)
   Genes: TGME49_226730

54. (S)-3-Hydroxybutanoyl-CoA <=> Crotonoyl-CoA + H2O (R03026__in), EC 4.2.1.17
   (S)-3-Hydroxybutanoyl-CoA <-> H2O + Crotonoyl-CoA  (inside)
   Genes: TGME49_317705 or TGME49_242390

55. Butanoyl-CoA + FAD <=> FADH2 + Crotonoyl-CoA (R01175__in), EC 1.3.8.1, 1.3.8.7, 1.3.3.6
   Butanoyl-CoA + FAD <-> Crotonoyl-CoA + FADH2  (inside)
   Genes: TGME49_315480 or TGME49_247500

56. O-Acetyl-L-serine + Hydrogen sulfide <=> L-Cysteine + Acetate (R00897__in), EC 2.5.1.65, 2.5.1.47
   Hydrogen sulfide + O-Acetyl-L-serine <-> Acetate + L-Cysteine  (inside)
   Genes: TGME49_259180 or TGME49_312930 or TGME49_278910

57. O-Phospho-L-serine + H2O <=> L-Serine + Orthophosphate (R00582__in), EC 3.1.3.3
   H2O + O-Phospho-L-serine <-> L-Serine + Orthophosphate  (inside)
   Genes: TGME49_222900

58. 5,10-Methylenetetrahydrofolate + Glycine + H2O <=> Tetrahydrofolate + L-Serine (R00945__in), EC 2.1.2.1
   Glycine + H2O + 5,10-Methylenetetrahydrofolate <-> L-Serine + Tetrahydrofolate  (inside)
   Genes: TGME49_234190

59. Glycine + Tetrahydrofolate + NAD+ <=> 5,10-Methylenetetrahydrofolate + Ammonia + CO2 + NADH + H+ (R01221__in), EC 1.4.4.2, 2.1.2.10, 1.8.1.4
   Glycine + NAD+ + Tetrahydrofolate <-> H+ + Ammonia + NADH + CO2 + 5,10-Methylenetetrahydrofolate  (inside)
   Genes: PDHE3II or TGME49_237470 or TGME49_283820 or PDHE3I

60. 5,10-Methylenetetrahydrofolate + NADP+ <=> 5,10-Methenyltetrahydrofolate + NADPH (R01220__in), EC 1.5.1.5
   NADP+ + 5,10-Methylenetetrahydrofolate <-> 5,10-Methenyltetrahydrofolate + NADPH  (inside)
   Genes: TGME49_257625

61. 2-Phosphoglycolate + H2O <=> Glycolate + Orthophosphate (R01334__in), EC 3.1.3.18
   H2O + 2-Phosphoglycolate <-> Glycolate + Orthophosphate  (inside)
   Genes: TGME49_289980 or TGME49_209870